# 2-Oxocarboxylic acid metabolism - Aurantimicrobium sp. MWH-Uga1
KEGG pathway auw01210
Organism: Aurantimicrobium sp. MWH-Uga1 (Prokaryotes > Bacteria > Actinomycetota > Aurantimicrobium)
Projected from a reference pathway through KEGG orthologs, so not all of it need apply to this organism.
Class: Pathway map

2-Oxocarboxylic acids, also called 2-oxo acids and alpha-keto acids, are the most elementary set of metabolites that includes pyruvate (2-oxopropanoate), 2-oxobutanoate, oxaloacetate (2-oxosuccinate) and 2-oxoglutarate. This diagram illustrates the architecture of chain extension and modification reaction modules for 2-oxocarboxylic acids. The chain extension module RM001 is a tricarboxylic pathway where acetyl-CoA derived carbon is used to extend the chain length by one. The chain modification modules RM002 (including RM032) and RM033, together with a reductive amination step (RC00006 or RC00036), generate basic and branched-chain amino acids, respectively. The modification module RM030 is used in the biosynthesis of glucosinolates, a class of plant secondary metabolites, for conversion to oxime followed by addition of thio-glucose moiety. Furthermore, the chain extension from 2-oxoadipate to 2-oxosuberate is followed by coenzyme B biosynthesis in methonogenic archaea.

## Valine/isoleucine biosynthesis, pyruvate => valine / 2-oxobutanoate => isoleucine (module M00019, complete in this genome)
Step 1: Pyruvate => (S)-2-Acetolactate. (S)-2-Acetolactate + CO2 <=> 2 Pyruvate (R00226, EC 2.2.1.6). Catalysed by acetolactate synthase I/II/III large subunit: ilvB1 (AURUGA1_01097); acetolactate synthase I/III small subunit: ilvH (AURUGA1_01096).
Step 2: (S)-2-Acetolactate <=> 3-Hydroxy-3-methyl-2-oxobutanoic acid (R05071, EC 1.1.1.86). Catalysed by ketol-acid reductoisomerase: ilvC (AURUGA1_01095).
Step 3: 3-Hydroxy-3-methyl-2-oxobutanoic acid => (R)-2,3-Dihydroxy-3-methylbutanoate. (R)-2,3-Dihydroxy-3-methylbutanoate + NADP+ <=> 3-Hydroxy-3-methyl-2-oxobutanoic acid + NADPH + H+ (R04440, EC 1.1.1.86). Catalysed by ketol-acid reductoisomerase: ilvC.
  Alternative to steps 2-3: (S)-2-Acetolactate => (R)-2,3-Dihydroxy-3-methylbutanoate. (R)-2,3-Dihydroxy-3-methylbutanoate + NADP+ <=> (S)-2-Acetolactate + NADPH + H+ (R04439, EC 1.1.1.86). Catalysed by ketol-acid reductoisomerase: ilvC.
Step 4: (R)-2,3-Dihydroxy-3-methylbutanoate => 3-Methyl-2-oxobutanoic acid. (R)-2,3-Dihydroxy-3-methylbutanoate <=> 3-Methyl-2-oxobutanoic acid + H2O (R04441, EC 4.2.1.9). Catalysed by dihydroxy-acid dehydratase: ilvD (AURUGA1_01098).
Step 5: 3-Methyl-2-oxobutanoic acid <=> L-Valine. L-Valine + 2-Oxoglutarate <=> 3-Methyl-2-oxobutanoic acid + L-Glutamate (R01214, EC 2.6.1.42). Catalysed by branched-chain amino acid aminotransferase: ilvE (AURUGA1_01090).
Step 6: New starting compound: 2-Oxobutanoate => (S)-2-Aceto-2-hydroxybutanoate. Pyruvate + 2-Oxobutanoate <=> (S)-2-Aceto-2-hydroxybutanoate + CO2 (R08648, EC 2.2.1.6). Catalysed by acetolactate synthase I/II/III large subunit: ilvB1; acetolactate synthase I/III small subunit: ilvH.
Step 7: (S)-2-Aceto-2-hydroxybutanoate <=> (R)-3-Hydroxy-3-methyl-2-oxopentanoate (R05069, EC 1.1.1.86). Catalysed by ketol-acid reductoisomerase: ilvC.
Step 8: (R)-3-Hydroxy-3-methyl-2-oxopentanoate => (R)-2,3-Dihydroxy-3-methylpentanoate. (R)-2,3-Dihydroxy-3-methylpentanoate + NADP+ <=> (R)-3-Hydroxy-3-methyl-2-oxopentanoate + NADPH + H+ (R05068, EC 1.1.1.86). Catalysed by ketol-acid reductoisomerase: ilvC.
Step 9: (R)-2,3-Dihydroxy-3-methylpentanoate => (S)-3-Methyl-2-oxopentanoic acid. (R)-2,3-Dihydroxy-3-methylpentanoate <=> (S)-3-Methyl-2-oxopentanoic acid + H2O (R05070, EC 4.2.1.9). Catalysed by dihydroxy-acid dehydratase: ilvD.
Step 10: (S)-3-Methyl-2-oxopentanoic acid <=> L-Isoleucine. L-Isoleucine + 2-Oxoglutarate <=> (S)-3-Methyl-2-oxopentanoic acid + L-Glutamate (R02199, EC 2.6.1.42). Catalysed by branched-chain amino acid aminotransferase: ilvE.

## Citrate cycle, first carbon oxidation, oxaloacetate => 2-oxoglutarate (module M00010, complete in this genome)
Step 1: Oxaloacetate + Acetyl-CoA => Citrate. Citrate + CoA <=> Acetyl-CoA + H2O + Oxaloacetate (R00351, EC 2.3.3.1, 2.3.3.5). Catalysed by citrate synthase: gltA2 (AURUGA1_00488); 2-methylcitrate synthase: gltA (AURUGA1_00673).
Step 2: Citrate => Isocitrate. Citrate <=> cis-Aconitate + H2O (R01325, EC 4.2.1.3). Catalysed by aconitate hydratase A / 2-methylisocitrate dehydratase: acnA (AURUGA1_00904). Then: Isocitrate <=> cis-Aconitate + H2O (R01900, EC 4.2.1.3). Catalysed by aconitate hydratase A / 2-methylisocitrate dehydratase: acnA. Alternatively: Citrate <=> Isocitrate (R01324, EC 4.2.1.3). Catalysed by aconitate hydratase A / 2-methylisocitrate dehydratase: acnA.
Step 3: Isocitrate => 2-Oxoglutarate. Isocitrate + NADP+ <=> Oxalosuccinate + NADPH + H+ (R01899, EC 1.1.1.42). Catalysed by isocitrate dehydrogenase: icd (AURUGA1_01456). Then: Oxalosuccinate <=> 2-Oxoglutarate + CO2 (R00268, EC 1.1.1.42). Catalysed by isocitrate dehydrogenase: icd. Alternatively: Isocitrate + NADP+ <=> 2-Oxoglutarate + CO2 + NADPH + H+ (R00267, EC 1.1.1.42). Catalysed by isocitrate dehydrogenase: icd.

## Leucine biosynthesis, 2-oxoisovalerate => 2-oxoisocaproate (module M00432, complete in this genome)
Step 1: 3-Methyl-2-oxobutanoic acid + Acetyl-CoA => alpha-Isopropylmalate. alpha-Isopropylmalate + CoA <=> Acetyl-CoA + 3-Methyl-2-oxobutanoic acid + H2O (R01213, EC 2.3.3.13). Catalysed by 2-isopropylmalate synthase: leuA (AURUGA1_00774).
Step 2: alpha-Isopropylmalate => (2R,3S)-3-Isopropylmalate. alpha-Isopropylmalate <=> 2-Isopropylmaleate + H2O (R03968, EC 4.2.1.33). Catalysed by 3-isopropylmalate/(R)-2-methylmalate dehydratase large subunit: leuC (AURUGA1_01083); 3-isopropylmalate/(R)-2-methylmalate dehydratase small subunit: leuD (AURUGA1_01082). Then: (2R,3S)-3-Isopropylmalate <=> 2-Isopropylmaleate + H2O (R04001, EC 4.2.1.33). Catalysed by 3-isopropylmalate/(R)-2-methylmalate dehydratase large subunit: leuC; 3-isopropylmalate/(R)-2-methylmalate dehydratase small subunit: leuD.
Step 3: (2R,3S)-3-Isopropylmalate => 4-Methyl-2-oxopentanoate. (2R,3S)-3-Isopropylmalate + NAD+ <=> (2S)-2-Isopropyl-3-oxosuccinate + NADH + H+ (R04426, EC 1.1.1.85). Catalysed by 3-isopropylmalate dehydrogenase: leuB (AURUGA1_01091). Then: 4-Methyl-2-oxopentanoate + CO2 <=> (2S)-2-Isopropyl-3-oxosuccinate (R01652). Non-enzymatic.

## Ornithine biosynthesis, glutamate => ornithine (module M00028, partly present)
Step 1: L-Glutamate => N-Acetyl-L-glutamate. Acetyl-CoA + L-Glutamate <=> CoA + N-Acetyl-L-glutamate (R00259, EC 2.3.1.1). Catalysed by amino-acid N-acetyltransferase: argA (AURUGA1_00134); glutamate N-acetyltransferase / amino-acid N-acetyltransferase: argJ (AURUGA1_00652).
Step 2: N-Acetyl-L-glutamate => N-Acetyl-L-glutamate 5-phosphate. ATP + N-Acetyl-L-glutamate <=> ADP + N-Acetyl-L-glutamate 5-phosphate (R02649, EC 2.7.2.8). Catalysed by acetylglutamate kinase: argB (AURUGA1_00653).
Step 3: N-Acetyl-L-glutamate 5-phosphate => N-Acetyl-L-glutamate 5-semialdehyde. N-Acetyl-L-glutamate 5-semialdehyde + Orthophosphate + NADP+ <=> N-Acetyl-L-glutamate 5-phosphate + NADPH + H+ (R03443, EC 1.2.1.38). Catalysed by N-acetyl-gamma-glutamyl-phosphate reductase: argC (AURUGA1_00651).
Step 4: N-Acetyl-L-glutamate 5-semialdehyde => N-Acetylornithine. Reaction R02283. No gene is listed for this step.
Step 5: N-Acetylornithine => L-Ornithine. N-Acetylornithine + L-Glutamate <=> L-Ornithine + N-Acetyl-L-glutamate (R02282, EC 2.3.1.35). Catalysed by glutamate N-acetyltransferase / amino-acid N-acetyltransferase: argJ.

## Isoleucine biosynthesis, pyruvate => 2-oxobutanoate (module M00535, partly present)
Step 1: Pyruvate => (R)-2-Methylmalate. Reaction R07399. No gene is listed for this step.
Step 2: (R)-2-Methylmalate => 2-Methylmaleate. (R)-2-Methylmalate <=> 2-Methylmaleate + H2O (R03896, EC 4.2.1.35). Catalysed by 3-isopropylmalate/(R)-2-methylmalate dehydratase large subunit: leuC; 3-isopropylmalate/(R)-2-methylmalate dehydratase small subunit: leuD.
Step 3: 2-Methylmaleate => D-erythro-3-Methylmalate. 2-Methylmaleate + H2O <=> D-erythro-3-Methylmalate (R03898, EC 4.2.1.35). Catalysed by 3-isopropylmalate/(R)-2-methylmalate dehydratase large subunit: leuC; 3-isopropylmalate/(R)-2-methylmalate dehydratase small subunit: leuD.
Step 4: D-erythro-3-Methylmalate => 2-Oxobutanoate. 2-Oxobutanoate + CO2 + NADH + H+ <=> D-erythro-3-Methylmalate + NAD+ (R00994, EC 1.1.1.85). Catalysed by 3-isopropylmalate dehydrogenase: leuB.

## Further reactions
  L-Aspartate => 4-Phospho-L-aspartate. ATP + L-Aspartate <=> ADP + 4-Phospho-L-aspartate (R00480, EC 2.7.2.4). Catalysed by aspartate kinase: ask (AURUGA1_01353).
  4-Phospho-L-aspartate => L-Aspartate 4-semialdehyde. L-Aspartate 4-semialdehyde + Orthophosphate + NADP+ <=> 4-Phospho-L-aspartate + NADPH + H+ (R02291, EC 1.2.1.11). Catalysed by aspartate-semialdehyde dehydrogenase: asd (AURUGA1_01352).
  Links 2-Oxoglutarate + L-Phenylalanine and L-Glutamate + Phenylpyruvate. L-Phenylalanine + 2-Oxoglutarate <=> Phenylpyruvate + L-Glutamate (R00694, EC 2.6.1.1). Catalysed by aspartate aminotransferase: AURUGA1_01398.
  Links 2-Oxoglutarate + L-Tyrosine and L-Glutamate + 3-(4-Hydroxyphenyl)pyruvate. L-Tyrosine + 2-Oxoglutarate <=> 3-(4-Hydroxyphenyl)pyruvate + L-Glutamate (R00734, EC 2.6.1.1). Catalysed by aspartate aminotransferase: AURUGA1_01398.
  2-Oxoglutarate => Succinyl-CoA. 2-Oxoglutarate + CoA + NAD+ <=> Succinyl-CoA + CO2 + NADH + H+ (R08549, EC 1.2.1.105). Catalysed by dihydrolipoyl dehydrogenase: pdhD (AURUGA1_00918); multifunctional 2-oxoglutarate metabolism enzyme: kgd (AURUGA1_01240).
  2-Oxoadipate => Glutaryl-CoA. 2-Oxoadipate + CoA + NAD+ <=> Glutaryl-CoA + CO2 + NADH + H+ (R01933, EC 1.2.1.-). Catalysed by dihydrolipoyl dehydrogenase: pdhD.
  2-Oxoadipate <=> L-2-Aminoadipate. L-2-Aminoadipate + 2-Oxoglutarate <=> 2-Oxoadipate + L-Glutamate (R01939, EC 2.6.1.39). Catalysed by 2-aminoadipate transaminase: lysN (AURUGA1_01608).
  Pyruvate => Acetyl-CoA. Pyruvate + CoA + NAD+ <=> Acetyl-CoA + CO2 + NADH + H+ (R00209, EC 1.2.1.104). Catalysed by pyruvate dehydrogenase E1 component: aceE (AURUGA1_00939); dihydrolipoyl dehydrogenase: pdhD; pyruvate dehydrogenase E2 component (dihydrolipoyllysine-residue acetyltransferase): aceF (AURUGA1_00919).
  3-Methyl-2-oxobutanoic acid => 2-Methylpropanoyl-CoA. 3-Methyl-2-oxobutanoic acid + CoA + NAD+ <=> 2-Methylpropanoyl-CoA + CO2 + NADH + H+ (R01210, EC 1.2.1.25). Catalysed by 2-oxoisovalerate dehydrogenase E1 component subunit alpha: bkdA (AURUGA1_00059); 2-oxoisovalerate dehydrogenase E1 component subunit beta: bkdB (AURUGA1_00060); dihydrolipoyl dehydrogenase: pdhD; 2-oxoisovalerate dehydrogenase E2 component (dihydrolipoyl transacylase): pdhC (AURUGA1_00061).
  2-Oxobutanoate <=> (S)-2-Aminobutanoate. (S)-2-Aminobutanoate + 2-Oxoglutarate <=> 2-Oxobutanoate + L-Glutamate (R10991, EC 2.6.1.42). Catalysed by branched-chain amino acid aminotransferase: ilvE.
  (S)-3-Methyl-2-oxopentanoic acid => (S)-2-Methylbutanoyl-CoA. (S)-3-Methyl-2-oxopentanoic acid + CoA + NAD+ <=> (S)-2-Methylbutanoyl-CoA + CO2 + NADH + H+ (R03171, EC 1.2.1.25). Catalysed by 2-oxoisovalerate dehydrogenase E1 component subunit alpha: bkdA; 2-oxoisovalerate dehydrogenase E1 component subunit beta: bkdB; dihydrolipoyl dehydrogenase: pdhD; 2-oxoisovalerate dehydrogenase E2 component (dihydrolipoyl transacylase): pdhC.
  Oxaloacetate <=> L-Aspartate. L-Aspartate + 2-Oxoglutarate <=> Oxaloacetate + L-Glutamate (R00355, EC 2.6.1.1). Catalysed by aspartate aminotransferase: AURUGA1_01398.
  alpha-Isopropylmalate => (2R,3S)-3-Isopropylmalate. (2R,3S)-3-Isopropylmalate <=> alpha-Isopropylmalate (R10170, EC 4.2.1.33). Catalysed by 3-isopropylmalate/(R)-2-methylmalate dehydratase large subunit: leuC; 3-isopropylmalate/(R)-2-methylmalate dehydratase small subunit: leuD.
  (2R,3S)-3-Isopropylmalate => 4-Methyl-2-oxopentanoate. (2R,3S)-3-Isopropylmalate + NAD+ <=> 4-Methyl-2-oxopentanoate + CO2 + NADH + H+ (R10052, EC 1.1.1.85). Catalysed by 3-isopropylmalate dehydrogenase: leuB.
  4-Methyl-2-oxopentanoate <=> L-Leucine. L-Leucine + 2-Oxoglutarate <=> 4-Methyl-2-oxopentanoate + L-Glutamate (R01090, EC 2.6.1.42). Catalysed by branched-chain amino acid aminotransferase: ilvE.
  4-Methyl-2-oxopentanoate => 3-Methylbutanoyl-CoA. 4-Methyl-2-oxopentanoate + CoA + NAD+ <=> 3-Methylbutanoyl-CoA + CO2 + NADH + H+ (R01651, EC 1.2.1.25). Catalysed by 2-oxoisovalerate dehydrogenase E1 component subunit alpha: bkdA; 2-oxoisovalerate dehydrogenase E1 component subunit beta: bkdB; dihydrolipoyl dehydrogenase: pdhD; 2-oxoisovalerate dehydrogenase E2 component (dihydrolipoyl transacylase): pdhC.
  L-Alanine <=> Pyruvate. L-Alanine + Glyoxylate <=> Pyruvate + Glycine (R00369, EC 2.6.1.-). Catalysed by 2-aminoadipate transaminase: lysN.
  2-(2'-Methylthio)ethylmalic acid <=> 3-(2'-Methylthio)ethylmalic acid (R08620, EC 4.2.1.170). Catalysed by 3-isopropylmalate/(R)-2-methylmalate dehydratase large subunit: leuC.
  Links 2-Oxo-5-methylthiopentanoic acid and Homomethionine. 2-Oxo-5-methylthiopentanoic acid + L-Amino acid <=> Homomethionine + 2-Oxo acid (R08622, EC 2.6.1.-). Catalysed by branched-chain amino acid aminotransferase: ilvE.
  2-(3'-Methylthio)propylmalic acid <=> 3-(3'-Methylthio)propylmalic acid (R08624, EC 4.2.1.170). Catalysed by 3-isopropylmalate/(R)-2-methylmalate dehydratase large subunit: leuC.
  Links 2-Oxo-6-methylthiohexanoic acid and Dihomomethionine. 2-Oxo-6-methylthiohexanoic acid + L-Amino acid <=> Dihomomethionine + 2-Oxo acid (R08626, EC 2.6.1.-). Catalysed by branched-chain amino acid aminotransferase: ilvE.
  2-(4'-Methylthio)butylmalic acid <=> 3-(4'-Methylthio)butylmalic acid (R08628, EC 4.2.1.170). Catalysed by 3-isopropylmalate/(R)-2-methylmalate dehydratase large subunit: leuC.
  2-(5'-Methylthio)pentylmalic acid <=> 3-(5'-Methylthio)pentylmalic acid (R08634, EC 4.2.1.170). Catalysed by 3-isopropylmalate/(R)-2-methylmalate dehydratase large subunit: leuC.
  2-(6'-Methylthio)hexylmalic acid <=> 3-(6'-Methylthio)hexylmalic acid (R08641, EC 4.2.1.170). Catalysed by 3-isopropylmalate/(R)-2-methylmalate dehydratase large subunit: leuC.
  2-(7'-Methylthio)heptylmalic acid <=> 3-(7'-Methylthio)heptylmalic acid (R08645, EC 4.2.1.170). Catalysed by 3-isopropylmalate/(R)-2-methylmalate dehydratase large subunit: leuC.

## Modules complete in this genome
  Valine/isoleucine biosynthesis, pyruvate => valine / 2-oxobutanoate => isoleucine (M00019)
  Citrate cycle, first carbon oxidation, oxaloacetate => 2-oxoglutarate (M00010)
  Citrate cycle, second carbon oxidation, 2-oxoglutarate => oxaloacetate (M00011)
  Leucine biosynthesis, 2-oxoisovalerate => 2-oxoisocaproate (M00432)
  Pyruvate oxidation, pyruvate => acetyl-CoA (M00307)

## Related pathways
  Citrate cycle (TCA cycle); Arginine biosynthesis; Alanine, aspartate and glutamate metabolism; Glycine, serine and threonine metabolism; Cysteine and methionine metabolism; Valine, leucine and isoleucine biosynthesis; Lysine biosynthesis; Lysine degradation; Pyruvate metabolism; Propanoate metabolism; Methane metabolism
